tRNA processing in Thalassiosira pseudonana
Subsystem of phaeogem Thalassiosira pseudonana, a genome-scale metabolic model of Thalassiosira pseudonana. It holds 4 reactions and 11 genes.

1. 5'-exoribonuclease (misleading)
   a tRNA precursor with a 5' extension and a long 3' trailer + H2O → a tRNA precursor with a 5' extension + a ribonucleoside 5'-monophosphate  (cytosol)
   Genes: (THAPSDRAFT_4574) or (THAPSDRAFT_21580) or (THAPSDRAFT_4864)

2. RXN0-6480
   a tRNA precursor with a 5' extension + H2O → a tRNA fragment + an uncharged tRNA  (cytosol)
   Genes: (THAPSDRAFT_29212) or (THAPSDRAFT_269034 and THAPSDRAFT_11606) or (THAPSDRAFT_261684) or (THAPSDRAFT_1010) or (THAPSDRAFT_269743 and THAPSDRAFT_9754) or (THAPSDRAFT_38221)

3. RXN0-6479
   a tRNA precursor with a 5' extension and a long 3' trailer + H2O → a tRNA precursor with a 5' extension and a short 3' extension + a nucleoside 5'-monophosphate  (cytosol)
   Genes: (THAPSDRAFT_4574) or (THAPSDRAFT_21580) or (THAPSDRAFT_4864)

4. RNase P
   a tRNA precursor with a 5' extension and a short 3' extension + H2O → a tRNA precursor with a short 3' extension + a tRNA fragment  (cytosol)
   Genes: (THAPSDRAFT_269034 and THAPSDRAFT_11606) or (THAPSDRAFT_261684) or (THAPSDRAFT_29212) or (THAPSDRAFT_1010) or (THAPSDRAFT_269743 and THAPSDRAFT_9754) or (THAPSDRAFT_38221)